One subsystem of 1653435.3 (emmamglass/ProbioticsAndWomensHealth), a genome-scale metabolic model of Merdimonas faecis: 16 reactions and 15 genes.
The model file names no subsystems; reactions are grouped by the subsystem or pathway that their identifiers have in BiGG, VMH, KEGG or MetaCyc, so a group may be only a fragment of its pathway.
The model names genes by KEGG entries, such as ttr:Tter_0694. These are probably homologs, not this organism's own genes.

- 5-Formyltetrahydrofolate + L-Glutamate -> N-Formyl-L-glutamate + H+ + Tetrahydrofolate in the cytosol. 5-Formyltetrahydrofolate:L-glutamate N-formiminotransferase (EC 2.1.2.5), encoded by ttr:Tter_0694.
- 10-Formyltetrahydrofolate + L-Methionyl-tRNA <-> N-Formylmethionyl-tRNA + H+ + Tetrahydrofolate in the cytosol. 10-Formyltetrahydrofolate:L-methionyl-tRNA N-formyltransferase (EC 2.1.2.9), encoded by csci:HDCHBGLK_01843 or tmr:Tmar_0918 or srb:P148_SR1C001G0826.
- N-Formyl-GAR + 2 H+ + Tetrahydrofolate <-> H2O + 5-10-Methenyltetrahydrofolate + GAR in the cytosol. N2-Formyl-N1-(5-phospho-D-ribosyl)glycinamide formyltransferase (EC 2.1.2.2), encoded by csci:HDCHBGLK_02218.
- H+ + 10-Formyltetrahydrofolate <-> 5-10-Methenyltetrahydrofolate + H2O in the cytosol. Methenyltetrahydrofolate Cyclohydrolase (EC 3.5.4.9), encoded by csci:HDCHBGLK_03301.
- NADPH + 5-10-Methenyltetrahydrofolate <-> NADP + 5-10-Methylenetetrahydrofolate in the cytosol. Methylenetetrahydrofolate Dehydrogenase (Nadp+) (EC 1.5.1.5), encoded by csci:HDCHBGLK_03301.
- NADH + H+ + 5-10-Methylenetetrahydrofolate <-> 5-Methyltetrahydrofolate + NAD in the cytosol. 5-Methyltetrahydrofolate:Nad+ Oxidoreductase (EC 1.5.1.20), encoded by csci:HDCHBGLK_03099 or bbar:RHAL1_02630 or gpa:GPA_07170.
- NADPH + H+ + 5-10-Methylenetetrahydrofolate <-> NADP + 5-Methyltetrahydrofolate in the cytosol. 5,10-methylenetetrahydrofolate reductase (FADH)-(NADP) (EC 1.5.1.20), encoded by csci:HDCHBGLK_03099 or bbar:RHAL1_02630 or gpa:GPA_07170.
- 5-Formiminotetrahydrofolate + 2 H+ <-> NH3 + 5-10-Methenyltetrahydrofolate in the cytosol. 5-Formiminotetrahydrofolate ammonia-lyase (cyclizing) (EC 4.3.1.4), encoded by ttr:Tter_0694.
- ATP + Formate + Tetrahydrofolate <-> ADP + Phosphate + 10-Formyltetrahydrofolate in the cytosol. Formate--Tetrahydrofolate Ligase (EC 6.3.4.3), encoded by cls:CXIVA_22590 or asac:ATHSA_0965.
- Folate + 2 NADPH + 2 H+ <-> 2 NADP + Tetrahydrofolate in the cytosol. 5,6,7,8-Tetrahydrofolate:Nadp+ Oxidoreductase (EC 1.5.1.3), encoded by dat:HRM2_08780 or csci:HDCHBGLK_03397.
- NADP + Tetrahydrofolate <-> NADPH + H+ + Dihydrofolate in the cytosol. 5,6,7,8-tetrahydrofolate:NADP+ oxidoreductase (EC 1.5.1.3), encoded by dat:HRM2_08780 or csci:HDCHBGLK_03397.
- NAD + Dihydrofolate <-> NADH + H+ + Folate in the cytosol. Dihydrofolate:NAD+ oxidoreductase (EC 1.5.1.3), encoded by dat:HRM2_08780 or csci:HDCHBGLK_03397.
- 2 NAD + Tetrahydrofolate <-> 2 NADH + 2 H+ + Folate in the cytosol. 5,6,7,8-Tetrahydrofolate:NAD+ oxidoreductase (EC 1.5.1.3), encoded by dat:HRM2_08780 or csci:HDCHBGLK_03397.
- NADP + Dihydrofolate <-> NADPH + H+ + Folate in the cytosol. Dihydrofolate:NADP+ oxidoreductase (EC 1.5.1.3), encoded by dat:HRM2_08780 or csci:HDCHBGLK_03397.
- NADH + H+ + Dihydrofolate <-> NAD + Tetrahydrofolate in the cytosol. 5,6,7,8-Tetrahydrofolate:NAD+ oxidoreductase (EC 1.5.1.3), encoded by dat:HRM2_08780 or csci:HDCHBGLK_03397.
- ATP + 5-Formyltetrahydrofolate -> ADP + Phosphate + 5-10-Methenyltetrahydrofolate in the cytosol. 5-Formyltetrahydrofolate Cyclo-Ligase (EC 6.3.3.2), encoded by rum:CK1_06990 or lacy:A4V08_20845.

Genes: csci:HDCHBGLK_01843, tmr:Tmar_0918, srb:P148_SR1C001G0826, csci:HDCHBGLK_03099, bbar:RHAL1_02630, gpa:GPA_07170, csci:HDCHBGLK_03301, csci:HDCHBGLK_02218, ttr:Tter_0694, cls:CXIVA_22590, asac:ATHSA_0965, dat:HRM2_08780, csci:HDCHBGLK_03397, rum:CK1_06990, lacy:A4V08_20845

Subsystem: One carbon pool by folate